Galactose metabolism in Enterococcus durans ATCC 6056
Subsystem of AGORA 1.03 Enterococcus durans ATCC 6056, a genome-scale metabolic model of Enterococcus durans ATCC 6056. It holds 7 reactions and 13 genes.

1. b-galactosidase, EC 3.2.1.108, 3.2.1.23
   H2O + Lactose => D-Galactose + D-glucose  (cytosol)
   Genes: g.29871.CDS.2863 or (g.29871.CDS.2487 or g.29871.CDS.2261 or g.29871.CDS.1817) or g.29871.CDS.2239 or (g.29871.CDS.2261 or g.29871.CDS.2487 or g.29871.CDS.1817)

2. Galactokinase
   ATP + D-Galactose => ADP + (2R,3R,4S,5R,6R)-3,4,5-trihydroxy-6-(hydroxymethyl)oxan-2-yl phosphate + H+  (cytosol)
   Genes: g.29871.CDS.92

3. Galactose-1-Phosphate Uridylyltransferase, EC 2.7.7.10, 2.7.7.64
   (2R,3R,4S,5R,6R)-3,4,5-trihydroxy-6-(hydroxymethyl)oxan-2-yl phosphate + H+ + UTP <=> Diphosphate + UDP-D-galactose(2-)  (cytosol)
   Genes: g.29871.CDS.1025

4. UDPglucose 4-Epimerase, EC 5.1.3.2
   UDPglucose <=> UDP-D-galactose(2-)  (cytosol)
   Genes: g.29871.CDS.1006 or g.29871.CDS.527

5. UDPglucose-Hexose-1-Phosphate Uridylyltransferase, EC 2.7.7.12
   (2R,3R,4S,5R,6R)-3,4,5-trihydroxy-6-(hydroxymethyl)oxan-2-yl phosphate + UDPglucose <=> D-Glucose 1-phosphate + UDP-D-galactose(2-)  (cytosol)

6. UTP-Glucose-1-Phosphate Uridylyltransferase
   D-Glucose 1-phosphate + H+ + UTP <=> Diphosphate + UDPglucose  (cytosol)
   Genes: g.29871.CDS.1414 or g.29871.CDS.1552

7. Tagatose-bisphosphate aldolase, EC 4.1.2.40
   D-Tagatose 1,6-biphosphate <=> Dihydroxyacetone phosphate + Glyceraldehyde 3-phosphate  (cytosol)
   Genes: g.29871.CDS.606 or g.29871.CDS.1228